One subsystem of EMBL GEMs Clostridium lentocellum DSM 5427, a genome-scale metabolic model of Clostridium lentocellum DSM 5427: 6 reactions and 4 genes.
The model file names no subsystems; reactions are grouped by the subsystem or pathway that their identifiers have in BiGG, VMH, KEGG or MetaCyc, so a group may be only a fragment of its pathway.

1. Alpha-glucuronidase, de-branching xylan
   H2O + Xylan (4 backbone units, 1 glcur side chain) <-> D-Glucuronate + Xylotetraose  (cytosol)
   Genes: WP_013655595.1

2. Exo-xylosidase
   3 H2O + Xylotetraose <-> 4 D-Xylose  (cytosol)
   Genes: WP_013656661.1 or WP_013657590.1

3. Exo-xylosidase
   2 H2O + Xylotriose <-> 3 D-Xylose  (cytosol)
   Genes: WP_013656661.1 or WP_013657590.1

4. Exo-xylosidase
   H2O + Xylobiose <-> 2 D-Xylose  (cytosol)
   Genes: WP_013656661.1 or WP_013657590.1

5. Xylanase (endo-acting) (extracellular)
   H2O + Xylan (12 backbone units, 3 glcur side chain) -> Xylan (4 backbone units, 1 glcur side chain) + Xylan (8 backbone units, 2 glcur side chain)  (extracellular space)
   Genes: WP_083801204.1

6. Xylanase (endo-acting) (extracellular)
   H2O + Xylan (8 backbone units, 2 glcur side chain) -> 2 Xylan (4 backbone units, 1 glcur side chain)  (extracellular space)
   Genes: WP_083801204.1

Genes: WP_013655595.1, WP_083801204.1, WP_013656661.1, WP_013657590.1

Subsystem: Xylan Metabolism